Pathway: Metabolic pathways - Shewanella acanthi (part 2 of 6)
KEGG pathway sach01100
Organism: Shewanella acanthi (Prokaryotes > Bacteria > other Gammaproteobacteria > Shewanella)
Derived from the reference map by orthology, which does not show that the pathway is active here.
Only part of this genome's gene assignments is listed here.

[KDO2-lipid A biosynthesis, Raetz pathway, LpxL-LpxM type (module M00060, complete in this genome)]
(2) UDP-3-O-(3-hydroxytetradecanoyl)-N-acetylglucosamine <=> UDP-3-O-(3-hydroxytetradecanoyl)-D-glucosamine. UDP-3-O-(3-hydroxytetradecanoyl)-N-acetylglucosamine + H2O <=> UDP-3-O-(3-hydroxytetradecanoyl)-D-glucosamine + Acetate (R04587, EC 3.5.1.108). Catalysed by UDP-3-O-[3-hydroxymyristoyl] N-acetylglucosamine deacetylase: lpxC (K0H61_15815).
(3) UDP-3-O-(3-hydroxytetradecanoyl)-D-glucosamine <=> UDP-2,3-bis(3-hydroxytetradecanoyl)glucosamine. UDP-3-O-(3-hydroxytetradecanoyl)-D-glucosamine + (3R)-3-Hydroxytetradecanoyl-[acyl-carrier protein] <=> UDP-2,3-bis(3-hydroxytetradecanoyl)glucosamine + Acyl-carrier protein (R04550, EC 2.3.1.191). Catalysed by UDP-3-O-[3-hydroxymyristoyl] glucosamine N-acyltransferase: lpxD (K0H61_11800).
(4) UDP-2,3-bis(3-hydroxytetradecanoyl)glucosamine <=> Lipid X. Reaction R04549.
(5) UDP-2,3-bis(3-hydroxytetradecanoyl)glucosamine + Lipid X <=> Lipid A disaccharide. UDP-2,3-bis(3-hydroxytetradecanoyl)glucosamine + Lipid X <=> UDP + Lipid A disaccharide (R04606, EC 2.4.1.182). Catalysed by lipid-A-disaccharide synthase: lpxB (K0H61_11785).
(6) Lipid A disaccharide <=> 2,3,2'3'-Tetrakis(3-hydroxytetradecanoyl)-D-glucosaminyl-1,6-beta-D-glucosamine 1,4'-bisphosphate. ATP + Lipid A disaccharide <=> ADP + 2,3,2'3'-Tetrakis(3-hydroxytetradecanoyl)-D-glucosaminyl-1,6-beta-D-glucosamine 1,4'-bisphosphate (R04657, EC 2.7.1.130). Catalysed by tetraacyldisaccharide 4'-kinase: lpxK (K0H61_10950).
(7) 2,3,2'3'-Tetrakis(3-hydroxytetradecanoyl)-D-glucosaminyl-1,6-beta-D-glucosamine 1,4'-bisphosphate <=> 3-Deoxy-D-manno-octulosonyl-lipid IV(A). 2,3,2'3'-Tetrakis(3-hydroxytetradecanoyl)-D-glucosaminyl-1,6-beta-D-glucosamine 1,4'-bisphosphate + CMP-3-deoxy-D-manno-octulosonate <=> 3-Deoxy-D-manno-octulosonyl-lipid IV(A) + CMP (R04658, EC 2.4.99.12). Catalysed by 3-deoxy-D-manno-octulosonic-acid transferase: waaA (K0H61_17205).
(8) 3-Deoxy-D-manno-octulosonyl-lipid IV(A) <=> KDO2-lipid IVA. 3-Deoxy-D-manno-octulosonyl-lipid IV(A) + CMP-3-deoxy-D-manno-octulosonate <=> KDO2-lipid IVA + CMP (R05074, EC 2.4.99.13). Catalysed by 3-deoxy-D-manno-octulosonic-acid transferase: waaA.
(9) KDO2-lipid IVA <=> Lauroyl-KDO2-lipid IV(A). Dodecanoyl-[acyl-carrier protein] + KDO2-lipid IVA <=> Lauroyl-KDO2-lipid IV(A) + Acyl-carrier protein (R05146, EC 2.3.1.241). Catalysed by Kdo2-lipid IVA lauroyltransferase/acyltransferase: lpxL (K0H61_03570).
(10) Lauroyl-KDO2-lipid IV(A) <=> KDO2-lipid A. Tetradecanoyl-[acp] + Lauroyl-KDO2-lipid IV(A) <=> KDO2-lipid A + Acyl-carrier protein (R05075, EC 2.3.1.243). Catalysed by lauroyl-Kdo2-lipid IVA myristoyltransferase: lpxM (K0H61_07865).

[Histidine biosynthesis, PRPP => histidine (module M00026, complete in this genome)]
(1) 5-Phospho-alpha-D-ribose 1-diphosphate <=> 1-(5-Phospho-D-ribosyl)-ATP. 1-(5-Phospho-D-ribosyl)-ATP + Diphosphate <=> ATP + 5-Phospho-alpha-D-ribose 1-diphosphate (R01071, EC 2.4.2.17). Catalysed by ATP phosphoribosyltransferase: hisG (K0H61_07825).
(2) 1-(5-Phospho-D-ribosyl)-ATP <=> Phosphoribosyl-AMP. Reaction R04035.
(3) Phosphoribosyl-AMP <=> 5-(5-Phospho-D-ribosylaminoformimino)-1-(5-phosphoribosyl)-imidazole-4-carboxamide. Reaction R04037.
(4) 5-(5-Phospho-D-ribosylaminoformimino)-1-(5-phosphoribosyl)-imidazole-4-carboxamide <=> N-(5'-Phospho-D-1'-ribulosylformimino)-5-amino-1-(5''-phospho-D-ribosyl)-4-imidazolecarboxamide (R04640, EC 5.3.1.16). Catalysed by phosphoribosylformimino-5-aminoimidazole carboxamide ribotide isomerase: hisA (K0H61_07800).
(5) N-(5'-Phospho-D-1'-ribulosylformimino)-5-amino-1-(5''-phospho-D-ribosyl)-4-imidazolecarboxamide <=> D-erythro-1-(Imidazol-4-yl)glycerol 3-phosphate. N-(5'-Phospho-D-1'-ribulosylformimino)-5-amino-1-(5''-phospho-D-ribosyl)-4-imidazolecarboxamide + L-Glutamine <=> D-erythro-1-(Imidazol-4-yl)glycerol 3-phosphate + 1-(5'-Phosphoribosyl)-5-amino-4-imidazolecarboxamide + L-Glutamate (R04558, EC 4.3.2.10). Catalysed by imidazole glycerol-phosphate synthase subunit HisF: hisF (K0H61_07795); imidazole glycerol-phosphate synthase subunit HisH: hisH (K0H61_07805).
(6) D-erythro-1-(Imidazol-4-yl)glycerol 3-phosphate <=> 3-(Imidazol-4-yl)-2-oxopropyl phosphate. D-erythro-1-(Imidazol-4-yl)glycerol 3-phosphate <=> 3-(Imidazol-4-yl)-2-oxopropyl phosphate + H2O (R03457, EC 4.2.1.19). Catalysed by imidazoleglycerol-phosphate dehydratase / histidinol-phosphatase: hisB (K0H61_07810).
(7) 3-(Imidazol-4-yl)-2-oxopropyl phosphate <=> L-Histidinol phosphate. L-Histidinol phosphate + 2-Oxoglutarate <=> 3-(Imidazol-4-yl)-2-oxopropyl phosphate + L-Glutamate (R03243, EC 2.6.1.9). Catalysed by histidinol-phosphate aminotransferase: hisC (K0H61_07815).
(8) L-Histidinol phosphate <=> L-Histidinol. L-Histidinol phosphate + H2O <=> L-Histidinol + Orthophosphate (R03013, EC 3.1.3.15). Catalysed by imidazoleglycerol-phosphate dehydratase / histidinol-phosphatase: hisB.
(9) L-Histidinol <=> L-Histidinal. L-Histidinol + NAD+ <=> L-Histidinal + NADH + H+ (R03012, EC 1.1.1.23). Catalysed by histidinol dehydrogenase: hisD (K0H61_07820).
(10) L-Histidinal <=> L-Histidine. L-Histidinal + H2O + NAD+ <=> L-Histidine + NADH + H+ (R01163, EC 1.1.1.23). Catalysed by histidinol dehydrogenase: hisD.

[Deoxyribonucleotide biosynthesis, ADP/GDP/CDP/UDP => dATP/dGTP/dCTP/dUTP (module M00053, complete in this genome)]
(1) ADP <=> dADP. dADP + Thioredoxin disulfide + H2O <=> Thioredoxin + ADP (R02017, EC 1.17.4.1). Catalysed by ribonucleoside-diphosphate reductase alpha chain: nrdA (K0H61_09195); ribonucleoside-diphosphate reductase beta chain: nrdB (K0H61_09200).
(2) dADP <=> dATP. ATP + dADP <=> ADP + dATP (R01137, EC 2.7.4.6). Catalysed by nucleoside-diphosphate kinase: ndk (K0H61_08160).
(3) New starting compound: GDP <=> dGDP. dGDP + Thioredoxin disulfide + H2O <=> GDP + Thioredoxin (R02019, EC 1.17.4.1). Catalysed by ribonucleoside-diphosphate reductase alpha chain: nrdA; ribonucleoside-diphosphate reductase beta chain: nrdB.
(4) dGDP <=> dGTP. ATP + dGDP <=> ADP + dGTP (R01857, EC 2.7.4.6). Catalysed by nucleoside-diphosphate kinase: ndk.
(5) New starting compound: CDP <=> dCDP. dCDP + Thioredoxin disulfide + H2O <=> Thioredoxin + CDP (R02024, EC 1.17.4.1). Catalysed by ribonucleoside-diphosphate reductase alpha chain: nrdA; ribonucleoside-diphosphate reductase beta chain: nrdB.
(6) dCDP <=> dCTP. ATP + dCDP <=> ADP + dCTP (R02326, EC 2.7.4.6). Catalysed by nucleoside-diphosphate kinase: ndk.
(7) New starting compound: UDP <=> dUDP. dUDP + Thioredoxin disulfide + H2O <=> Thioredoxin + UDP (R02018, EC 1.17.4.1). Catalysed by ribonucleoside-diphosphate reductase alpha chain: nrdA; ribonucleoside-diphosphate reductase beta chain: nrdB.
(8) dUDP <=> dUTP. ATP + dUDP <=> ADP + dUTP (R02331, EC 2.7.4.6). Catalysed by nucleoside-diphosphate kinase: ndk.

[Gluconeogenesis, oxaloacetate => fructose-6P (module M00003, complete in this genome)]
(1) Oxaloacetate <=> Phosphoenolpyruvate. ATP + Oxaloacetate <=> ADP + Phosphoenolpyruvate + CO2 (R00341, EC 4.1.1.49). Catalysed by phosphoenolpyruvate carboxykinase (ATP): K0H61_00500.
(2) Phosphoenolpyruvate <=> 2-Phospho-D-glycerate. 2-Phospho-D-glycerate <=> Phosphoenolpyruvate + H2O (R00658, EC 4.2.1.11). Catalysed by enolase 1/2/3: eno (K0H61_04695).
(3) 2-Phospho-D-glycerate <=> 3-Phospho-D-glycerate (R01518, EC 5.4.2.12). Catalysed by 2,3-bisphosphoglycerate-independent phosphoglycerate mutase: gpmM (K0H61_00225).
(4) 3-Phospho-D-glycerate <=> 3-Phospho-D-glyceroyl phosphate. ATP + 3-Phospho-D-glycerate <=> ADP + 3-Phospho-D-glyceroyl phosphate (R01512, EC 2.7.2.3). Catalysed by phosphoglycerate kinase: K0H61_14135.
(5) 3-Phospho-D-glyceroyl phosphate <=> D-Glyceraldehyde 3-phosphate. D-Glyceraldehyde 3-phosphate + Orthophosphate + NAD+ <=> 3-Phospho-D-glyceroyl phosphate + NADH + H+ (R01061, EC 1.2.1.12). Catalysed by glyceraldehyde 3-phosphate dehydrogenase (phosphorylating): gap (K0H61_08790), K0H61_08800.
(6) D-Glyceraldehyde 3-phosphate <=> Glycerone phosphate (R01015, EC 5.3.1.1). Catalysed by triosephosphate isomerase (TIM): tpiA (K0H61_04315).
(7) Glycerone phosphate + D-Glyceraldehyde 3-phosphate <=> D-Fructose 1,6-bisphosphate. D-Fructose 1,6-bisphosphate <=> Glycerone phosphate + D-Glyceraldehyde 3-phosphate (R01068, EC 4.1.2.13). Catalysed by fructose-bisphosphate aldolase, class II: fba (K0H61_14130).
(8) D-Fructose 1,6-bisphosphate <=> D-Fructose 6-phosphate. D-Fructose 1,6-bisphosphate + H2O <=> D-Fructose 6-phosphate + Orthophosphate (R00762, EC 3.1.3.11). Catalysed by fructose-1,6-bisphosphatase I: K0H61_02490.

[Lysine biosynthesis, succinyl-DAP pathway, aspartate => lysine (module M00016, complete in this genome)]
(1) L-Aspartate <=> 4-Phospho-L-aspartate. ATP + L-Aspartate <=> ADP + 4-Phospho-L-aspartate (R00480, EC 2.7.2.4). Catalysed by aspartate kinase: lysC (K0H61_02510); bifunctional aspartokinase / homoserine dehydrogenase 1: thrA (K0H61_04850).
(2) 4-Phospho-L-aspartate <=> L-Aspartate 4-semialdehyde. Reaction R02291.
(3) L-Aspartate 4-semialdehyde <=> (2S,4S)-4-Hydroxy-2,3,4,5-tetrahydrodipicolinate. L-Aspartate 4-semialdehyde + Pyruvate <=> (2S,4S)-4-Hydroxy-2,3,4,5-tetrahydrodipicolinate + H2O (R10147, EC 4.3.3.7). Catalysed by 4-hydroxy-tetrahydrodipicolinate synthase: dapA (K0H61_07125).
(4) (2S,4S)-4-Hydroxy-2,3,4,5-tetrahydrodipicolinate <=> 2,3,4,5-Tetrahydrodipicolinate. 2,3,4,5-Tetrahydrodipicolinate + NAD+ + H2O <=> (2S,4S)-4-Hydroxy-2,3,4,5-tetrahydrodipicolinate + NADH + H+ (R04198, EC 1.17.1.8). Catalysed by 4-hydroxy-tetrahydrodipicolinate reductase: dapB (K0H61_04035). Alternatively: 2,3,4,5-Tetrahydrodipicolinate + NADP+ + H2O <=> (2S,4S)-4-Hydroxy-2,3,4,5-tetrahydrodipicolinate + NADPH + H+ (R04199, EC 1.17.1.8). Catalysed by 4-hydroxy-tetrahydrodipicolinate reductase: dapB.
(5) 2,3,4,5-Tetrahydrodipicolinate <=> N-Succinyl-2-L-amino-6-oxoheptanedioate. Succinyl-CoA + 2,3,4,5-Tetrahydrodipicolinate + H2O <=> CoA + N-Succinyl-2-L-amino-6-oxoheptanedioate (R04365, EC 2.3.1.117). Catalysed by 2,3,4,5-tetrahydropyridine-2,6-dicarboxylate N-succinyltransferase: dapD (K0H61_11865).
(6) N-Succinyl-2-L-amino-6-oxoheptanedioate <=> N-Succinyl-LL-2,6-diaminoheptanedioate. Reaction R04475.
(7) N-Succinyl-LL-2,6-diaminoheptanedioate <=> LL-2,6-Diaminoheptanedioate. N-Succinyl-LL-2,6-diaminoheptanedioate + H2O <=> Succinate + LL-2,6-Diaminoheptanedioate (R02734, EC 3.5.1.18). Catalysed by succinyl-diaminopimelate desuccinylase: dapE (K0H61_08235).
(8) LL-2,6-Diaminoheptanedioate <=> meso-2,6-Diaminoheptanedioate (R02735, EC 5.1.1.7). Catalysed by diaminopimelate epimerase: dapF (K0H61_01430).
(9) meso-2,6-Diaminoheptanedioate <=> L-Lysine. meso-2,6-Diaminoheptanedioate <=> L-Lysine + CO2 (R00451, EC 4.1.1.20). Catalysed by diaminopimelate decarboxylase: lysA (K0H61_01425).

[Cobalamin biosynthesis, cobyrinate a,c-diamide => cobalamin (module M00122, complete in this genome)]
(1) Cob(II)yrinate a,c diamide <=> Adenosyl cobyrinate a,c diamide. 2 ATP + 2 Cob(II)yrinate a,c diamide + [Reduced NADPH---hemoprotein reductase] <=> 2 Triphosphate + 2 Adenosyl cobyrinate a,c diamide + [Oxidized NADPH---hemoprotein reductase] (R12184, EC 2.5.1.17). Catalysed by cob(I)alamin adenosyltransferase: cobO (K0H61_13830).
(2) Adenosyl cobyrinate a,c diamide <=> Adenosyl cobyrinate hexaamide. Reaction R05225.
(3) Adenosyl cobyrinate hexaamide <=> Adenosyl cobinamide. ATP + Adenosyl cobyrinate hexaamide + (R)-1-Aminopropan-2-ol <=> ADP + Orthophosphate + Adenosyl cobinamide (R07302, EC 6.3.1.10). Catalysed by adenosylcobinamide-phosphate synthase: K0H61_12860.
(4) Adenosyl cobinamide <=> Adenosyl cobinamide phosphate. Adenosyl cobinamide + ATP <=> Adenosyl cobinamide phosphate + ADP (R05221, EC 2.7.1.156). Catalysed by adenosylcobinamide kinase / adenosylcobinamide-phosphate guanylyltransferase: cobU (K0H61_13840). Alternatively: Adenosyl cobinamide + GTP <=> Adenosyl cobinamide phosphate + GDP (R06558, EC 2.7.1.156). Catalysed by adenosylcobinamide kinase / adenosylcobinamide-phosphate guanylyltransferase: cobU.
- Alternative to steps 3-4: Adenosyl cobyrinate hexaamide <=> Adenosyl cobinamide phosphate. Adenosyl cobyrinate hexaamide + D-1-Aminopropan-2-ol O-phosphate + ATP <=> Adenosyl cobinamide phosphate + ADP + Orthophosphate (R06529, EC 6.3.1.10). Catalysed by adenosylcobinamide-phosphate synthase: K0H61_12860.
(5) Adenosyl cobinamide phosphate <=> Adenosine-GDP-cobinamide. Adenosyl cobinamide phosphate + GTP <=> Adenosine-GDP-cobinamide + Diphosphate (R05222, EC 2.7.7.62). Catalysed by adenosylcobinamide kinase / adenosylcobinamide-phosphate guanylyltransferase: cobU.
(6) New starting compound: Dimethylbenzimidazole <=> N1-(5-Phospho-alpha-D-ribosyl)-5,6-dimethylbenzimidazole. Nicotinate D-ribonucleotide + Dimethylbenzimidazole <=> Nicotinate + N1-(5-Phospho-alpha-D-ribosyl)-5,6-dimethylbenzimidazole + H+ (R04148, EC 2.4.2.21). Catalysed by nicotinate-nucleotide--dimethylbenzimidazole phosphoribosyltransferase: cobT (K0H61_13850).
(7) N1-(5-Phospho-alpha-D-ribosyl)-5,6-dimethylbenzimidazole <=> alpha-Ribazole. N1-(5-Phospho-alpha-D-ribosyl)-5,6-dimethylbenzimidazole + H2O <=> alpha-Ribazole + Orthophosphate (R04594, EC 3.1.3.73). Catalysed by alpha-ribazole phosphatase: K0H61_13865.
(8) Adenosine-GDP-cobinamide + alpha-Ribazole <=> Cobamide coenzyme. Reaction R05223.

[Methylcitrate cycle (module M00982, complete in this genome)]
(1) Oxaloacetate + Propanoyl-CoA <=> 2-Methylcitrate. 2-Methylcitrate + CoA <=> Propanoyl-CoA + Oxaloacetate + H2O (R00931, EC 2.3.3.5). Catalysed by 2-methylcitrate synthase: prpC.
(2) 2-Methylcitrate <=> 2-Methyl-trans-aconitate. 2-Methylcitrate <=> 2-Methyl-trans-aconitate + H2O (R11263, EC 4.2.1.117). Catalysed by 2-methylcitrate dehydratase (2-methyl-trans-aconitate forming): acnD (K0H61_16110).
(3) 2-Methyl-trans-aconitate <=> (Z)-But-2-ene-1,2,3-tricarboxylate (R11264, EC 5.3.3.-). Catalysed by 2-methylaconitate isomerase: prpF (K0H61_16115).
(4) (Z)-But-2-ene-1,2,3-tricarboxylate <=> (2S,3R)-3-Hydroxybutane-1,2,3-tricarboxylate. (2S,3R)-3-Hydroxybutane-1,2,3-tricarboxylate <=> (Z)-But-2-ene-1,2,3-tricarboxylate + H2O (R04425, EC 4.2.1.99). Catalysed by aconitate hydratase 2 / 2-methylisocitrate dehydratase: acnB.
(5) (2S,3R)-3-Hydroxybutane-1,2,3-tricarboxylate <=> Succinate. (2S,3R)-3-Hydroxybutane-1,2,3-tricarboxylate <=> Pyruvate + Succinate (R00409, EC 4.1.3.30). Catalysed by isocitrate/methylisocitrate lyase: aceA (K0H61_12305); methylisocitrate lyase: prpB (K0H61_16100).
(6) Succinate <=> Fumarate. Reaction R02164 (K0H61_01515, sdhA, K0H61_07335, sdhC, sdhD, K0H61_01520, K0H61_01505, K0H61_01510), as in step 8 of module M00009.
(7) Fumarate <=> (S)-Malate. Reaction R01082 (K0H61_09785), as in step 9 of module M00009.
(8) (S)-Malate <=> Oxaloacetate. Reaction R00342 (mdh), as in step 10 of module M00009.

[Shikimate pathway, phosphoenolpyruvate + erythrose-4P => chorismate (module M00022, complete in this genome)]
(1) Phosphoenolpyruvate + D-Erythrose 4-phosphate <=> 2-Dehydro-3-deoxy-D-arabino-heptonate 7-phosphate. Phosphoenolpyruvate + D-Erythrose 4-phosphate + H2O <=> 2-Dehydro-3-deoxy-D-arabino-heptonate 7-phosphate + Orthophosphate (R01826, EC 2.5.1.54). Catalysed by 3-deoxy-7-phosphoheptulonate synthase: K0H61_07500.
(2) 2-Dehydro-3-deoxy-D-arabino-heptonate 7-phosphate <=> 3-Dehydroquinate. 2-Dehydro-3-deoxy-D-arabino-heptonate 7-phosphate <=> 3-Dehydroquinate + Orthophosphate (R03083, EC 4.2.3.4). Catalysed by 3-dehydroquinate synthase: aroB (K0H61_16315).
(3) 3-Dehydroquinate <=> 3-Dehydroshikimate. 3-Dehydroquinate <=> 3-Dehydroshikimate + H2O (R03084, EC 4.2.1.10). Catalysed by 3-dehydroquinate dehydratase II: aroQ (K0H61_01910).
(4) 3-Dehydroshikimate <=> Shikimate. Shikimate + NADP+ <=> 3-Dehydroshikimate + NADPH + H+ (R02413, EC 1.1.1.25). Catalysed by shikimate dehydrogenase: aroE (K0H61_00165).
(5) Shikimate <=> Shikimate 3-phosphate. ATP + Shikimate <=> ADP + Shikimate 3-phosphate (R02412, EC 2.7.1.71). Catalysed by shikimate kinase: aroK (K0H61_16320).
(6) Shikimate 3-phosphate <=> 5-O-(1-Carboxyvinyl)-3-phosphoshikimate. Phosphoenolpyruvate + Shikimate 3-phosphate <=> Orthophosphate + 5-O-(1-Carboxyvinyl)-3-phosphoshikimate (R03460, EC 2.5.1.19). Catalysed by 3-phosphoshikimate 1-carboxyvinyltransferase: aroA (K0H61_09165).
(7) 5-O-(1-Carboxyvinyl)-3-phosphoshikimate <=> Chorismate. 5-O-(1-Carboxyvinyl)-3-phosphoshikimate <=> Chorismate + Orthophosphate (R01714, EC 4.2.3.5). Catalysed by chorismate synthase: aroC (K0H61_06330).

[Riboflavin biosynthesis, plants and bacteria, GTP => riboflavin/FMN/FAD (module M00125, complete in this genome)]
(1) GTP <=> 2,5-Diamino-6-(5-phospho-D-ribosylamino)pyrimidin-4(3H)-one. GTP + 4 H2O <=> Formate + 2,5-Diamino-6-(5-phospho-D-ribosylamino)pyrimidin-4(3H)-one + 2 Orthophosphate (R00425, EC 3.5.4.25). Catalysed by GTP cyclohydrolase II: ribA (K0H61_11025); 3,4-dihydroxy 2-butanone 4-phosphate synthase / GTP cyclohydrolase II: ribB (K0H61_04625).
(2) 2,5-Diamino-6-(5-phospho-D-ribosylamino)pyrimidin-4(3H)-one <=> 5-Amino-6-(5'-phosphoribosylamino)uracil. 2,5-Diamino-6-(5-phospho-D-ribosylamino)pyrimidin-4(3H)-one + H2O <=> 5-Amino-6-(5'-phosphoribosylamino)uracil + Ammonia (R03459, EC 3.5.4.26). Catalysed by diaminohydroxyphosphoribosylaminopyrimidine deaminase / 5-amino-6-(5-phosphoribosylamino)uracil reductase: ribD (K0H61_04615).
(3) 5-Amino-6-(5'-phosphoribosylamino)uracil <=> 5-Amino-6-(5'-phospho-D-ribitylamino)uracil. 5-Amino-6-(5'-phospho-D-ribitylamino)uracil + NADP+ <=> 5-Amino-6-(5'-phosphoribosylamino)uracil + NADPH + H+ (R03458, EC 1.1.1.193). Catalysed by diaminohydroxyphosphoribosylaminopyrimidine deaminase / 5-amino-6-(5-phosphoribosylamino)uracil reductase: ribD.
(4) 5-Amino-6-(5'-phospho-D-ribitylamino)uracil <=> 5-Amino-6-(1-D-ribitylamino)uracil. Reaction R07280.
(5) New starting compound: D-Ribulose 5-phosphate <=> L-3,4-Dihydroxybutan-2-one 4-phosphate. D-Ribulose 5-phosphate <=> L-3,4-Dihydroxybutan-2-one 4-phosphate + Formate (R07281, EC 4.1.99.12). Catalysed by 3,4-dihydroxy 2-butanone 4-phosphate synthase: ribB (K0H61_00465); 3,4-dihydroxy 2-butanone 4-phosphate synthase / GTP cyclohydrolase II: ribB.
(6) 5-Amino-6-(1-D-ribitylamino)uracil + L-3,4-Dihydroxybutan-2-one 4-phosphate <=> 6,7-Dimethyl-8-(D-ribityl)lumazine. 5-Amino-6-(1-D-ribitylamino)uracil + L-3,4-Dihydroxybutan-2-one 4-phosphate <=> 6,7-Dimethyl-8-(D-ribityl)lumazine + 2 H2O + Orthophosphate (R04457, EC 2.5.1.78). Catalysed by 6,7-dimethyl-8-ribityllumazine synthase: ribE (K0H61_04630).
(7) 6,7-Dimethyl-8-(D-ribityl)lumazine <=> Riboflavin. Reaction R00066.
(8) Riboflavin <=> FMN. ATP + Riboflavin <=> ADP + FMN (R00549, EC 2.7.1.26). Catalysed by riboflavin kinase / FMN adenylyltransferase: ribF (K0H61_13265).
(9) FMN <=> FAD. ATP + FMN <=> Diphosphate + FAD (R00161, EC 2.7.7.2). Catalysed by riboflavin kinase / FMN adenylyltransferase: ribF.

[Leucine degradation, leucine => acetoacetate + acetyl-CoA (module M00036, complete in this genome)]
(1) L-Leucine <=> 4-Methyl-2-oxopentanoate. Reaction R01090.
(2) 4-Methyl-2-oxopentanoate + Enzyme N6-(lipoyl)lysine => [Dihydrolipoyllysine-residue (2-methylpropanoyl)transferase] S-(3-methylbutanoyl)dihydrolipoyllysine. 4-Methyl-2-oxopentanoate + Thiamin diphosphate <=> 3-Methyl-1-hydroxybutyl-ThPP + CO2 (R07601, EC 1.2.4.4). Catalysed by 2-oxoisovalerate dehydrogenase E1 component subunit alpha: K0H61_08765; 2-oxoisovalerate dehydrogenase E1 component subunit beta: K0H61_08770. Then: 3-Methyl-1-hydroxybutyl-ThPP + Enzyme N6-(lipoyl)lysine <=> [Dihydrolipoyllysine-residue (2-methylpropanoyl)transferase] S-(3-methylbutanoyl)dihydrolipoyllysine + Thiamin diphosphate (R07602, EC 1.2.4.4). Catalysed by 2-oxoisovalerate dehydrogenase E1 component subunit alpha: K0H61_08765; 2-oxoisovalerate dehydrogenase E1 component subunit beta: K0H61_08770.
(3) [Dihydrolipoyllysine-residue (2-methylpropanoyl)transferase] S-(3-methylbutanoyl)dihydrolipoyllysine <=> 3-Methylbutanoyl-CoA + Enzyme N6-(dihydrolipoyl)lysine. 3-Methylbutanoyl-CoA + Enzyme N6-(dihydrolipoyl)lysine <=> CoA + [Dihydrolipoyllysine-residue (2-methylpropanoyl)transferase] S-(3-methylbutanoyl)dihydrolipoyllysine (R04097, EC 2.3.1.168). Catalysed by 2-oxoisovalerate dehydrogenase E2 component (dihydrolipoyl transacylase): K0H61_08775.
(4) Enzyme N6-(dihydrolipoyl)lysine <=> Enzyme N6-(lipoyl)lysine. Reaction R07618 (lpdA), as in step 6 of module M00009.
(5) From the product of step 3: 3-Methylbutanoyl-CoA <=> 3-Methylcrotonyl-CoA. Reaction R04095.
(6) 3-Methylcrotonyl-CoA <=> 3-Methylglutaconyl-CoA. ATP + 3-Methylcrotonyl-CoA + HCO3- <=> ADP + Orthophosphate + 3-Methylglutaconyl-CoA (R04138, EC 6.4.1.4). Catalysed by 3-methylcrotonyl-CoA carboxylase beta subunit: K0H61_07200.
(7) 3-Methylglutaconyl-CoA <=> (S)-3-Hydroxy-3-methylglutaryl-CoA. (S)-3-Hydroxy-3-methylglutaryl-CoA <=> 3-Methylglutaconyl-CoA + H2O (R02085, EC 4.2.1.18). Catalysed by methylglutaconyl-CoA hydratase: K0H61_07195.
(8) (S)-3-Hydroxy-3-methylglutaryl-CoA <=> Acetoacetate. (S)-3-Hydroxy-3-methylglutaryl-CoA <=> Acetyl-CoA + Acetoacetate (R01360, EC 4.1.3.4). Catalysed by hydroxymethylglutaryl-CoA lyase: K0H61_07185.

[Menaquinone biosynthesis, chorismate (+ polyprenyl-PP) => menaquinol (module M00116, complete in this genome)]
(1) Chorismate <=> Isochorismate. Reaction R01717.
(2) Isochorismate <=> 2-Succinyl-5-enolpyruvyl-6-hydroxy-3-cyclohexene-1-carboxylate. Isochorismate + 2-Oxoglutarate <=> 2-Succinyl-5-enolpyruvyl-6-hydroxy-3-cyclohexene-1-carboxylate + CO2 (R08165, EC 2.2.1.9). Catalysed by 2-succinyl-5-enolpyruvyl-6-hydroxy-3-cyclohexene-1-carboxylate synthase: menD (K0H61_16615).
(3) 2-Succinyl-5-enolpyruvyl-6-hydroxy-3-cyclohexene-1-carboxylate <=> (1R,6R)-6-Hydroxy-2-succinylcyclohexa-2,4-diene-1-carboxylate. 2-Succinyl-5-enolpyruvyl-6-hydroxy-3-cyclohexene-1-carboxylate <=> (1R,6R)-6-Hydroxy-2-succinylcyclohexa-2,4-diene-1-carboxylate + Pyruvate (R08166, EC 4.2.99.20). Catalysed by 2-succinyl-6-hydroxy-2,4-cyclohexadiene-1-carboxylate synthase: menH (K0H61_16620).
(4) (1R,6R)-6-Hydroxy-2-succinylcyclohexa-2,4-diene-1-carboxylate <=> 2-Succinylbenzoate. 2-Succinylbenzoate + H2O <=> (1R,6R)-6-Hydroxy-2-succinylcyclohexa-2,4-diene-1-carboxylate (R04031, EC 4.2.1.113). Catalysed by o-succinylbenzoate synthase: menC (K0H61_16625).
(5) 2-Succinylbenzoate <=> 2-Succinylbenzoyl-CoA. ATP + 2-Succinylbenzoate + CoA <=> AMP + Diphosphate + 2-Succinylbenzoyl-CoA (R04030, EC 6.2.1.26). Catalysed by o-succinylbenzoate---CoA ligase: menE (K0H61_16630).
(6) 2-Succinylbenzoyl-CoA <=> 1,4-Dihydroxy-2-naphthoyl-CoA. 2-Succinylbenzoyl-CoA <=> 1,4-Dihydroxy-2-naphthoyl-CoA + H2O (R07263, EC 4.1.3.36). Catalysed by naphthoate synthase: K0H61_17325.
(7) 1,4-Dihydroxy-2-naphthoyl-CoA <=> 1,4-Dihydroxy-2-naphthoate. 1,4-Dihydroxy-2-naphthoyl-CoA + H2O <=> 1,4-Dihydroxy-2-naphthoate + CoA (R07262, EC 3.1.2.28). Catalysed by 1,4-dihydroxy-2-naphthoyl-CoA hydrolase: K0H61_03800.
(8) 1,4-Dihydroxy-2-naphthoate + all-trans-Polyprenyl diphosphate <=> Demethylmenaquinol. Reaction R10757.
(9) Demethylmenaquinol <=> Menaquinol. Demethylmenaquinol + S-Adenosyl-L-methionine <=> Menaquinol + S-Adenosyl-L-homocysteine (R09736, EC 2.1.1.163). Catalysed by demethylmenaquinone methyltransferase / 2-methoxy-6-polyprenyl-1,4-benzoquinol methylase: ubiE (K0H61_15695).

[UDP-MurNAc biosynthesis, Fru-6P => UDP-MurNAc (module M00995, complete in this genome)]
(1) D-Fructose 6-phosphate <=> D-Glucosamine 6-phosphate. L-Glutamine + D-Fructose 6-phosphate <=> L-Glutamate + D-Glucosamine 6-phosphate (R00768, EC 2.6.1.16). Catalysed by glutamine---fructose-6-phosphate transaminase (isomerizing): K0H61_13160, glmS (K0H61_17630).
(2) D-Glucosamine 6-phosphate <=> alpha-D-Glucosamine 1-phosphate. alpha-D-Glucosamine 1-phosphate <=> D-Glucosamine 6-phosphate (R02060, EC 5.4.2.10). Catalysed by phosphoglucosamine mutase: glmM (K0H61_04310).
(3) alpha-D-Glucosamine 1-phosphate <=> N-Acetyl-alpha-D-glucosamine 1-phosphate. Acetyl-CoA + alpha-D-Glucosamine 1-phosphate <=> CoA + N-Acetyl-alpha-D-glucosamine 1-phosphate (R05332, EC 2.3.1.157). Catalysed by bifunctional UDP-N-acetylglucosamine pyrophosphorylase / glucosamine-1-phosphate N-acetyltransferase: glmU (K0H61_17645).
(4) N-Acetyl-alpha-D-glucosamine 1-phosphate <=> UDP-N-acetyl-alpha-D-glucosamine. UTP + N-Acetyl-alpha-D-glucosamine 1-phosphate <=> Diphosphate + UDP-N-acetyl-alpha-D-glucosamine (R00416, EC 2.7.7.23). Catalysed by bifunctional UDP-N-acetylglucosamine pyrophosphorylase / glucosamine-1-phosphate N-acetyltransferase: glmU.
(5) UDP-N-acetyl-alpha-D-glucosamine <=> UDP-N-acetyl-3-(1-carboxyvinyl)-D-glucosamine. Phosphoenolpyruvate + UDP-N-acetyl-alpha-D-glucosamine <=> UDP-N-acetyl-3-(1-carboxyvinyl)-D-glucosamine + Orthophosphate (R00660, EC 2.5.1.7). Catalysed by UDP-N-acetylglucosamine 1-carboxyvinyltransferase: murA (K0H61_02650).
(6) UDP-N-acetyl-3-(1-carboxyvinyl)-D-glucosamine <=> UDP-N-acetylmuramate. UDP-N-acetylmuramate + NAD+ <=> UDP-N-acetyl-3-(1-carboxyvinyl)-D-glucosamine + NADH + H+ (R03191, EC 1.3.1.98). Catalysed by UDP-N-acetylmuramate dehydrogenase: murB (K0H61_00660). Alternatively: UDP-N-acetylmuramate + NADP+ <=> UDP-N-acetyl-3-(1-carboxyvinyl)-D-glucosamine + NADPH + H+ (R03192, EC 1.3.1.98). Catalysed by UDP-N-acetylmuramate dehydrogenase: murB.

[Tryptophan biosynthesis, chorismate => tryptophan (module M00023, complete in this genome)]
(1) Chorismate <=> Anthranilate. Chorismate + Ammonia <=> Anthranilate + Pyruvate + H2O (R00985, EC 4.1.3.27). Catalysed by anthranilate synthase component I: K0H61_06480; anthranilate synthase component II: K0H61_06475. Alternatively: Chorismate + L-Glutamine <=> Anthranilate + Pyruvate + L-Glutamate (R00986, EC 4.1.3.27). Catalysed by anthranilate synthase component I: K0H61_06480; anthranilate synthase component II: K0H61_06475.
(2) Anthranilate <=> N-(5-Phospho-D-ribosyl)anthranilate. N-(5-Phospho-D-ribosyl)anthranilate + Diphosphate <=> Anthranilate + 5-Phospho-alpha-D-ribose 1-diphosphate (R01073, EC 2.4.2.18). Catalysed by anthranilate phosphoribosyltransferase: trpD (K0H61_06470).
(3) N-(5-Phospho-D-ribosyl)anthranilate <=> 1-(2-Carboxyphenylamino)-1-deoxy-D-ribulose 5-phosphate (R03509, EC 5.3.1.24). Catalysed by indole-3-glycerol phosphate synthase / phosphoribosylanthranilate isomerase: trpCF (K0H61_06465).
(4) 1-(2-Carboxyphenylamino)-1-deoxy-D-ribulose 5-phosphate <=> Indoleglycerol phosphate. 1-(2-Carboxyphenylamino)-1-deoxy-D-ribulose 5-phosphate <=> Indoleglycerol phosphate + CO2 + H2O (R03508, EC 4.1.1.48). Catalysed by indole-3-glycerol phosphate synthase / phosphoribosylanthranilate isomerase: trpCF.
(5) Indoleglycerol phosphate <=> L-Tryptophan. L-Serine + Indoleglycerol phosphate <=> L-Tryptophan + D-Glyceraldehyde 3-phosphate + H2O (R02722, EC 4.2.1.20). Catalysed by tryptophan synthase alpha chain: trpA (K0H61_06455); tryptophan synthase beta chain: trpB (K0H61_06460).

[Glyoxylate cycle (module M00012, complete in this genome)]
(1) Acetyl-CoA + Oxaloacetate <=> Citrate. Reaction R00351 (K0H61_07315, prpC), as in step 1 of module M00009.
(2) Citrate <=> cis-Aconitate. Reaction R01325 (acnB), as in step 2 of module M00009.
(3) cis-Aconitate <=> Isocitrate. Reaction R01900 (acnB), as in step 2 of module M00009.
(4) Isocitrate <=> Glyoxylate. Isocitrate <=> Succinate + Glyoxylate (R00479, EC 4.1.3.1). Catalysed by isocitrate/methylisocitrate lyase: aceA.
(5) Acetyl-CoA + Glyoxylate <=> (S)-Malate. (S)-Malate + CoA <=> Acetyl-CoA + H2O + Glyoxylate (R00472, EC 2.3.3.9). Catalysed by malate synthase: aceB (K0H61_12310).
(6) (S)-Malate <=> Oxaloacetate. Reaction R00342 (mdh), as in step 10 of module M00009.

[Ubiquinone biosynthesis, prokaryotes, chorismate (+ polyprenyl-PP) => ubiquinol (module M00117, complete in this genome)]
(1) Chorismate <=> 4-Hydroxybenzoate. Reaction R01302.
(2) 4-Hydroxybenzoate + all-trans-Polyprenyl diphosphate <=> 4-Hydroxy-3-polyprenylbenzoate. all-trans-Polyprenyl diphosphate + 4-Hydroxybenzoate <=> 4-Hydroxy-3-polyprenylbenzoate + Diphosphate (R05000, EC 2.5.1.39). Catalysed by 4-hydroxybenzoate polyprenyltransferase: ubiA (K0H61_01800).
(3) 4-Hydroxy-3-polyprenylbenzoate <=> 2-Polyprenylphenol. 2-Polyprenylphenol + CO2 <=> 4-Hydroxy-3-polyprenylbenzoate (R04985, EC 4.1.1.98). Catalysed by 4-hydroxy-3-polyprenylbenzoate decarboxylase: ubiD (K0H61_01875).
(4) 2-Polyprenylphenol <=> 2-Polyprenyl-6-hydroxyphenol. Reaction R08768.
(5) 2-Polyprenyl-6-hydroxyphenol <=> 2-Polyprenyl-6-methoxyphenol. 2-Polyprenyl-6-hydroxyphenol + S-Adenosyl-L-methionine <=> 2-Polyprenyl-6-methoxyphenol + S-Adenosyl-L-homocysteine (R08769, EC 2.1.1.222). Catalysed by 2-polyprenyl-6-hydroxyphenyl methylase / 3-demethylubiquinone-9 3-methyltransferase: ubiG (K0H61_09185).
(6) 2-Polyprenyl-6-methoxyphenol <=> 2-Methoxy-6-all-trans-polyprenyl-1,4-benzoquinol. 2-Polyprenyl-6-methoxyphenol + Oxygen <=> 2-Methoxy-6-all-trans-polyprenyl-1,4-benzoquinol + H2O (R12658, EC 1.14.13.-). Catalysed by 2-octaprenyl-6-methoxyphenol hydroxylase: ubiH (K0H61_14830).
(7) 2-Methoxy-6-all-trans-polyprenyl-1,4-benzoquinol <=> 5-Methoxy-2-methyl-3-(all-trans-polyprenyl)benzene-1,4-diol. S-Adenosyl-L-methionine + 2-Methoxy-6-all-trans-polyprenyl-1,4-benzoquinol <=> S-Adenosyl-L-homocysteine + 5-Methoxy-2-methyl-3-(all-trans-polyprenyl)benzene-1,4-diol (R09737, EC 2.1.1.201). Catalysed by demethylmenaquinone methyltransferase / 2-methoxy-6-polyprenyl-1,4-benzoquinol methylase: ubiE.
(8) 5-Methoxy-2-methyl-3-(all-trans-polyprenyl)benzene-1,4-diol <=> 3-Demethylubiquinol. Reaction R12067.
(9) 3-Demethylubiquinol <=> Ubiquinol. S-Adenosyl-L-methionine + 3-Demethylubiquinol <=> S-Adenosyl-L-homocysteine + Ubiquinol (R12657, EC 2.1.1.64). Catalysed by 2-polyprenyl-6-hydroxyphenyl methylase / 3-demethylubiquinone-9 3-methyltransferase: ubiG.

[Pyridoxal phosphate biosynthesis, erythrose-4P => pyridoxal-P (module M00124, complete in this genome)]
(1) D-Erythrose 4-phosphate <=> 4-Phospho-D-erythronate. D-Erythrose 4-phosphate + NAD+ + H2O <=> 4-Phospho-D-erythronate + NADH + H+ (R01825, EC 1.2.1.72). Catalysed by D-erythrose 4-phosphate dehydrogenase: epd (K0H61_14140).
(2) 4-Phospho-D-erythronate <=> 2-Oxo-3-hydroxy-4-phosphobutanoate. Reaction R04210.
(3) 2-Oxo-3-hydroxy-4-phosphobutanoate <=> O-Phospho-4-hydroxy-L-threonine. O-Phospho-4-hydroxy-L-threonine + 2-Oxoglutarate <=> 2-Oxo-3-hydroxy-4-phosphobutanoate + L-Glutamate (R05085, EC 2.6.1.52). Catalysed by phosphoserine aminotransferase: serC (K0H61_09175).
(4) O-Phospho-4-hydroxy-L-threonine <=> 2-Amino-3-oxo-4-phosphonooxybutyrate. O-Phospho-4-hydroxy-L-threonine + NAD+ <=> 2-Amino-3-oxo-4-phosphonooxybutyrate + NADH + H+ (R05681, EC 1.1.1.262). Catalysed by 4-hydroxythreonine-4-phosphate dehydrogenase: pdxA (K0H61_13600).
(5) 2-Amino-3-oxo-4-phosphonooxybutyrate <=> 3-Amino-2-oxopropyl phosphate. 2-Amino-3-oxo-4-phosphonooxybutyrate <=> 3-Amino-2-oxopropyl phosphate + CO2 (R07406, EC 1.1.1.262). Catalysed by 4-hydroxythreonine-4-phosphate dehydrogenase: pdxA.
(6) 3-Amino-2-oxopropyl phosphate <=> Pyridoxine phosphate. 3-Amino-2-oxopropyl phosphate + 1-Deoxy-D-xylulose 5-phosphate <=> Pyridoxine phosphate + Orthophosphate + 2 H2O (R05838, EC 2.6.99.2). Catalysed by pyridoxine 5-phosphate synthase: pdxJ (K0H61_12715).
(7) Pyridoxine phosphate <=> Pyridoxal phosphate. Pyridoxine phosphate + Oxygen <=> Hydrogen peroxide + Pyridoxal phosphate (R00278, EC 1.4.3.5). Catalysed by pyridoxamine 5'-phosphate oxidase: pdxH (K0H61_06995).

[Pyrimidine deoxyribonucleotide biosynthesis, UDP => dTTP (module M00938, complete in this genome)]
(1) UDP <=> dUDP. Reaction R02018 (nrdA, nrdB), as in step 7 of module M00053.
(2) dUDP <=> dUTP. Reaction R02331 (ndk), as in step 8 of module M00053.
(3) dUTP <=> dUMP. dUTP + H2O <=> dUMP + Diphosphate (R02100, EC 3.6.1.23). Catalysed by dUTP diphosphatase: dut (K0H61_15985).
(4) dUMP <=> dTMP. dUMP + 5,10-Methylenetetrahydrofolate <=> Dihydrofolate + dTMP (R02101, EC 2.1.1.45). Catalysed by thymidylate synthase: thyA (K0H61_12795).
(5) dTMP <=> dTDP. ATP + dTMP <=> ADP + dTDP (R02094, EC 2.7.4.9). Catalysed by dTMP kinase: tmk (K0H61_07660).
(6) dTDP <=> dTTP. ATP + dTDP <=> ADP + dTTP (R02093, EC 2.7.4.6). Catalysed by nucleoside-diphosphate kinase: ndk.

[Guanine ribonucleotide biosynthesis, IMP => GDP,GTP (module M00050, complete in this genome)]
(1) IMP <=> Xanthosine 5'-phosphate. IMP + NAD+ + H2O <=> Xanthosine 5'-phosphate + NADH + H+ (R01130, EC 1.1.1.205). Catalysed by IMP dehydrogenase: guaB (K0H61_05300).
(2) Xanthosine 5'-phosphate <=> GMP. ATP + Xanthosine 5'-phosphate + Ammonia <=> AMP + Diphosphate + GMP (R01230, EC 6.3.5.2). Catalysed by GMP synthase (glutamine-hydrolysing): guaA (K0H61_05305). Alternatively: ATP + Xanthosine 5'-phosphate + L-Glutamine + H2O <=> AMP + Diphosphate + GMP + L-Glutamate (R01231, EC 6.3.5.2). Catalysed by GMP synthase (glutamine-hydrolysing): guaA.
(3) GMP <=> GDP. ATP + GMP <=> ADP + GDP (R00332, EC 2.7.4.8). Catalysed by guanylate kinase: gmk (K0H61_16050).
(4) GDP <=> GTP. ATP + GDP <=> ADP + GTP (R00330, EC 2.7.4.6). Catalysed by nucleoside-diphosphate kinase: ndk.
